AGORA2 Escherichia coli KTE36: genome-scale metabolic model of Escherichia coli KTE36 (version 2.01)
AGORA2 reconstructs the metabolism of human-associated microbes: drafts from KBase/ModelSEED refined with the DEMETER pipeline (Heinken et al. 2023, PMID 36658342).

The model has 3607 reactions, 3140 metabolites and 1426 genes. Metabolites by compartment: cytosol 2020, extracellular space 560, periplasm 560.

Subsystems (reactions, genes):
- Transport, periplasmatic: 1154, 0
- Exchange/demand reaction: 580, 116
- Glycerophospholipid metabolism: 205, 75
- Drug metabolism: 185, 4
- Fatty acid synthesis: 133, 15
- Nucleotide interconversion: 86, 75
- Arginine and proline metabolism: 44, 68
- Cell wall biosynthesis: 39, 38
- Xenobiotics metabolism: 39, 48
- Reactions with no subsystem: 39, 18
- Glycolysis/gluconeogenesis: 38, 66
- Pyruvate metabolism: 34, 73
- Valine, leucine, and isoleucine metabolism: 32, 38
- Fructose and mannose metabolism: 31, 56
- Lipopolysaccharide biosynthesis: 31, 34
- Pentose phosphate pathway: 30, 43
- Methionine and cysteine metabolism: 30, 44
- Pentose and glucuronate interconversions: 29, 53
- Ubiquinone and other terpenoid-quinone biosynthesis: 29, 18
- Phenylalanine metabolism: 29, 35
- Folate metabolism: 29, 36
- Starch and sucrose metabolism: 27, 32
- Citric acid cycle: 26, 42
- Flavonoid, isoflavonoid, and polyphenol metabolism: 23, 22
- Pyrimidine synthesis: 23, 22
- Glycine, serine, alanine, and threonine metabolism: 22, 40
- Lysine metabolism: 21, 24
- Fatty acid oxidation: 21, 23
- Vitamin B12 metabolism: 21, 15
- NAD metabolism: 20, 28
- Terpenoid backbone biosynthesis: 20, 16
- Biotin metabolism: 19, 13
- Tryptophan metabolism: 18, 29
- Peptide metabolism: 18, 10
- Propanoate metabolism: 17, 32
- Purine catabolism: 17, 24
- Pyrimidine catabolism: 16, 21
- Glyoxylate and dicarboxylate metabolism: 16, 35
- Aminosugar metabolism: 16, 27
- Vitamin B2 metabolism: 16, 21
- Histidine metabolism: 16, 17
- Vitamin B6 metabolism: 15, 21
- Miscellaneous: 15, 28
- Thiamine metabolism: 15, 22
- Galactose metabolism: 15, 24
- Sulfur metabolism: 14, 22
- CoA synthesis: 13, 11
- Glutathione metabolism: 13, 24
- Glutamate metabolism: 13, 23
- Purine synthesis: 13, 14
- Sphingolipid metabolism: 13, 8
- Alanine and aspartate metabolism: 12, 18
- Tyrosine metabolism: 11, 22
- Inositol phosphate metabolism: 11, 9
- Butanoate metabolism: 9, 10
- Urea cycle: 9, 19
- Heme synthesis: 9, 11
- Ascorbate and aldarate metabolism: 8, 12
- Beta-alanine metabolism: 8, 17
- N-glycan degradation: 8, 8
- Nucleotide sugar metabolism: 7, 23
- Nitrogen metabolism: 7, 6
- Bile acid metabolism: 6, 2
- Plant polysaccharide degradation: 6, 5
- Others: 6, 8
- Methane metabolism: 5, 6
- Cholesterol metabolism: 5, 4
- O-glycan degradation: 5, 2
- Naphthalene degradation: 5, 5
- Unassigned: 5, 6
- Aminobenzoate degradation: 4, 7
- Nucleotide salvage pathway: 4, 6
- Phenylpropanoid biosynthesis: 4, 2
- Squalene and cholesterol synthesis: 4, 7
- Primary amine metabolism: 4, 5
- Geraniol degradation: 4, 9
- Vitamin A metabolism: 4, 12
- Zeatin biosynthesis: 3, 3
- Fluorobenzoate degradation: 3, 1
- Benzoate degradation: 3, 2
- Tetrahydrobiopterin metabolism: 3, 2
- Fatty acid biosynthesis: 3, 2
- Taurine and hypotaurine metabolism: 3, 7
- ROS detoxification: 3, 8
- Polycyclic aromatic hydrocarbon degradation: 2, 1
- Toluene degradation: 2, 3
- Atrazine degradation: 2, 4
- Oxidative phosphorylation: 2, 3
- Steroid metabolism: 2, 4
- Biosynthesis of siderophore group nonribosomal peptides: 2, 4
- tRNA Charging: 2, 3
- Bile acid synthesis: 2, 10
- Histone phosphorylation: 2, 5
- Limonene and pinene degradation: 2, 3
- CoA catabolism: 2, 3
- Isoquinoline alkaloid biosynthesis: 2, 2
- Selenoamino acid metabolism: 2, 5
- Carbon fixation pathways in prokaryotes: 1, 4
- Glycine, serine and threonine metabolism: 1, 1
- Transport, extracellular: 1, 0
- C5-branched dibasic acid metabolism: 1, 2
- Nicotine degradation: 1, 1
- Heparan sulfate degradation: 1, 1
- Glycosphingolipid metabolism: 1, 2
- Arachidonic acid metabolism: 1, 2
- D-Arginine and D-ornithine metabolism: 1, 2
- Cyanoamino acid metabolism: 1, 3
- Lipoate metabolism: 1, 2
- Carbon fixation in photosynthetic organisms: 1, 1